Path2Models BMID000000141891: Glycolysis / Gluconeogenesis
Organism: Rhizobium leguminosarum bv. trifolii (strain WSM1325)
42 reactions and 94 genes.
The model assigns no subsystems; reactions are grouped by the KEGG pathway of their KEGG reaction, so a group may be only a fragment of its pathway. Arrows are two-way because the pipeline did not curate directions.

1. D-fructose-1,6-bisphosphate D-glyceraldehyde-3-phosphate-lyase (glycerone-phosphate-forming), EC 4.1.2.13
   D-fructofuranose 1,6-bisphosphate(4-) ⇌ D-glyceraldehyde 3-phosphate + glycerone phosphate  (intracellular)
   Genes: Rleg_3539 or Rleg_5219 or Rleg_5315 or MetaCyc_GHX2_5076_MONOMER or MetaCyc_GHX2_3580_MONOMER or MetaCyc_GHX2_5376_MONOMER
   KEGG R01068, R01070

2. D-glyceraldehyde-3-phosphate:NAD+ oxidoreductase (phosphorylating), EC 1.2.1.12, 1.2.1.13, 1.2.1.59
   H(+) + NADH(2-) + 3-phosphonato-D-glyceroyl phosphate(4-) ⇌ D-glyceraldehyde 3-phosphate + NAD(+) + phosphate  (intracellular)
   Genes: Rleg_3533 or MetaCyc_GHX2_3574_MONOMER
   KEGG R01061

3. D-glyceraldehyde-3-phosphate aldose-ketose-isomerase, EC 5.3.1.1
   glycerone phosphate ⇌ D-glyceraldehyde 3-phosphate  (intracellular)
   Genes: Rleg_2031 or Rleg_5328 or MetaCyc_GHX2_5389_MONOMER or MetaCyc_GHX2_2059_MONOMER
   KEGG R01015

4. D-glyceraldehyde-3-phosphate:NADP+ oxidoreductase (phosphorylating), EC 1.2.1.13, 1.2.1.59
   H(+) + 3-phosphonato-D-glyceroyl phosphate(4-) + NADPH ⇌ NADP(+) + D-glyceraldehyde 3-phosphate + phosphate  (intracellular)
   Genes: Rleg_3533
   KEGG R01063

5. D-glyceraldehyde-3-phosphate:ferredoxin oxidoreductase, EC 1.2.7.5, 1.2.7.6
   2 H(+) + 3-phospho-D-glycerate + 2 reduced ferredoxin ⇌ 2 oxidized ferredoxin + H2O + D-glyceraldehyde 3-phosphate  (intracellular)
   KEGG R07159

6. pyruvate:ferredoxin 2-oxidoreductase (CoA-acetylating), EC 1.2.7.-, 1.2.7.1
   H(+) + CO(2) + reduced ferredoxin + acetyl-CoA(4-) ⇌ CoA + oxidized ferredoxin + pyruvate  (intracellular)
   Genes: Rleg_1796 or Rleg_1797 or Rleg_1798 or Rleg_1801 or Rleg_3964 or Rleg_6500
   KEGG R01196

7. pyruvate:thiamin diphosphate acetaldehydetransferase (decarboxylating), EC 1.2.4.1, 2.2.1.6, 4.1.1.1
   H(+) + H(+) + pyruvate + Thiamine diphosphate ⇌ CO(2) + 2-Hydroxyethyl-ThPP  (intracellular)
   Genes: Rleg_1796 or Rleg_1797 or Rleg_2790 or Rleg_2791 or Rleg_2885 or Rleg_5394 or Rleg_1798 or Rleg_1801 or Rleg_3964 or Rleg_6500 or MetaCyc_GHX2_1822_MONOMER or MetaCyc_GHX2_1823_MONOMER
   KEGG R00014

8. R03270, EC 1.2.4.1
   H(+) + [Dihydrolipoyllysine-residue acetyltransferase] S-acetyldihydrolipoyllysine + Thiamine diphosphate ⇌ 2-Hydroxyethyl-ThPP + Enzyme N6-(lipoyl)lysine  (intracellular)
   Genes: Rleg_1796 or Rleg_1797 or Rleg_1798 or Rleg_1801 or Rleg_3964 or Rleg_6500
   KEGG R03270

9. enzyme N6-(dihydrolipoyl)lysine:NAD+ oxidoreductase, EC 1.8.1.4
   H(+) + NADH(2-) + Enzyme N6-(lipoyl)lysine ⇌ dihydrolipoylprotein + NAD(+)  (intracellular)
   Genes: Rleg_1801 or Rleg_3964 or Rleg_6500 or Rleg_3968 or Rleg_3970 or Rleg_6501 or Rleg_6502 or Rleg_6503 or Rleg_1796 or Rleg_1797 or Rleg_1798
   KEGG R07618

10. acetyl-CoA:enzyme N6-(dihydrolipoyl)lysine S-acetyltransferase, EC 2.3.1.12
   dihydrolipoylprotein + acetyl-CoA(4-) ⇌ CoA + [Dihydrolipoyllysine-residue acetyltransferase] S-acetyldihydrolipoyllysine  (intracellular)
   Genes: Rleg_1798 or Rleg_1796 or Rleg_1797 or Rleg_1801 or Rleg_3964 or Rleg_6500
   KEGG R02569

11. Acetaldehyde:NAD+ oxidoreductase, EC 1.17.1.4, 1.2.1.18, 1.2.1.19, 1.2.1.21, 1.2.1.22, 1.2.1.24, 1.2.1.28, 1.2.1.3, 1.2.1.31, 1.2.1.32, 1.2.1.36, 1.2.1.39, 1.2.1.41, 1.2.1.46, 1.2.1.47, 1.2.1.48, 1.2.1.5, 1.2.1.69, 1.2.1.8, 1.5.1.12
   H2O + acetaldehyde + NAD(+) ⇌ 2 H(+) + NADH(2-) + acetate  (intracellular)
   Genes: Rleg_0442 or Rleg_2281 or Rleg_3171 or Rleg_3801 or Rleg_4113 or Rleg_5026 or Rleg_6546 or MetaCyc_GHX2_5745_MONOMER or MetaCyc_GHX2_4858_MONOMER or MetaCyc_GHX2_4865_MONOMER or MetaCyc_GHX2_4876_MONOMER or MetaCyc_GHX2_5407_MONOMER or MetaCyc_GHX2_5454_MONOMER or MetaCyc_GHX2_448_MONOMER or MetaCyc_GHX2_1498_MONOMER or MetaCyc_GHX2_2923_MONOMER or MetaCyc_GHX2_3203_MONOMER or MetaCyc_GHX2_4164_MONOMER
   KEGG R00710

12. Acetate:CoA ligase (AMP-forming), EC 6.2.1.1
   diphosphate(3-) + AMP + acetyl-CoA(4-) ⇌ CoA + acetate + ATP  (intracellular)
   Genes: Rleg_3834 or Rleg_4245 or MetaCyc_GHX2_4297_MONOMER
   KEGG R00235

13. Acetaldehyde:NADP+ oxidoreductase, EC 1.2.1.3, 1.2.1.4, 1.2.1.5
   H2O + NADP(+) + acetaldehyde ⇌ 2 H(+) + acetate + NADPH  (intracellular)
   Genes: Rleg_0442 or Rleg_2281 or Rleg_3171 or Rleg_3801 or Rleg_4113 or Rleg_5026 or Rleg_6546
   KEGG R00711

14. Acetate:CoA ligase (ADP-forming), EC 6.2.1.13
   CoA + acetate + ATP ⇌ acetyl-CoA(4-) + ADP + phosphate  (intracellular)
   Genes: Rleg_3834 or Rleg_4245 or MetaCyc_GHX2_4297_MONOMER
   KEGG R00229

15. ethanol:NAD+ oxidoreductase, EC 1.1.1.1, 1.1.1.6, 1.1.1.71, 1.1.1.78
   H(+) + NADH(2-) + acetaldehyde ⇌ ethanol + NAD(+)  (intracellular)
   Genes: Rleg_0950 or Rleg_2355 or Rleg_4830 or MetaCyc_GHX2_2922_MONOMER
   KEGG R00754

16. Ethanol:NADP+ oxidoreductase, EC 1.1.1.1, 1.1.1.184, 1.1.1.191, 1.1.1.2, 1.1.1.21, 1.1.1.215, 1.1.1.263, 1.1.1.265, 1.1.1.283, 1.1.1.71, 1.1.1.72, 1.1.1.79, 1.1.1.91
   H(+) + NADPH + acetaldehyde ⇌ ethanol + NADP(+)  (intracellular)
   Genes: Rleg_0950 or Rleg_2355 or Rleg_4830
   KEGG R00746

17. ethanol:cytochrome c oxidoreductase, EC 1.1.2.8
   2 H(+) + 2 ferrocytochrome c + acetaldehyde ⇌ 2 ferricytochrome c + ethanol  (intracellular)
   Genes: Rleg_0950 or Rleg_2355 or Rleg_4830
   KEGG R05198

18. ethanol:cytochrome c oxidoreductase, EC 1.1.2.7
   2 H(+) + 2 a reduced cytochrome cL + acetaldehyde ⇌ ethanol + 2 Cytochrome cL  (intracellular)
   Genes: Rleg_0950 or Rleg_2355 or Rleg_4830
   KEGG R09127

19. (S)-Lactate:NAD+ oxidoreductase, EC 1.1.1.27
   H(+) + NADH(2-) + pyruvate ⇌ (S)-lactate + NAD(+)  (intracellular)
   Genes: Rleg_0085 or Rleg_1708 or Rleg_3143 or MetaCyc_GHX2_4881_MONOMER or MetaCyc_GHX2_5404_MONOMER
   KEGG R00703

20. ATP:oxaloacetate carboxy-lyase (transphosphorylating;phosphoenolpyruvate-forming), EC 4.1.1.49
   CO(2) + ADP + phosphoenolpyruvate ⇌ ATP + oxaloacetate  (intracellular)
   Genes: Rleg_4297 or MetaCyc_GHX2_4350_MONOMER
   KEGG R00341

21. GTP:oxaloacetate carboxy-lyase (adding GTP;phosphoenolpyruvate-forming), EC 4.1.1.32
   H(+) + oxaloacetate + GTP ⇌ CO(2) + GDP(2-) + phosphoenolpyruvate  (intracellular)
   Genes: Rleg_4297
   KEGG R00431

22. ITP:oxaloacetate carboxy-lyase (adding ITP; phosphoenolpyruvate-forming), EC 4.1.1.32, 4.1.1.49
   H(+) + CO(2) + phosphoenolpyruvate + IDP ⇌ ITP(3-) + oxaloacetate  (intracellular)
   Genes: Rleg_4297
   KEGG R00726

23. ATP:pyruvate 2-O-phosphotransferase, EC 2.7.1.40
   pyruvate + ATP ⇌ H(+) + ADP + phosphoenolpyruvate  (intracellular)
   Genes: Rleg_3590 or Rleg_1224 or MetaCyc_GHX2_3631_MONOMER
   KEGG R00200

24. 2-phospho-D-glycerate hydro-lyase (phosphoenolpyruvate-forming), EC 4.2.1.11
   H2O + phosphoenolpyruvate ⇌ 2-phospho-D-glycerate  (intracellular)
   Genes: Rleg_1794 or MetaCyc_GHX2_1820_MONOMER
   KEGG R00658

25. 2-Phospho-D-glycerate 2,3-phosphomutase, EC 5.4.2.1, 5.4.2.4
   3-phospho-D-glycerate ⇌ 2-phospho-D-glycerate  (intracellular)
   Genes: Rleg_0586 or Rleg_0630 or Rleg_2199 or Rleg_2551 or Rleg_4440 or MetaCyc_GHX2_593_MONOMER or MetaCyc_GHX2_637_MONOMER or MetaCyc_GHX2_2228_MONOMER or MetaCyc_GHX2_2580_MONOMER or MetaCyc_GHX2_3505_MONOMER or MetaCyc_GHX2_4501_MONOMER or MetaCyc_GHX2_4652_MONOMER
   KEGG R01518

26. D-Fructose-1,6-bisphosphate 1-phosphohydrolase, EC 3.1.3.11
   H2O + D-fructofuranose 1,6-bisphosphate(4-) ⇌ beta-D-fructofuranose 6-phosphate(2-) + phosphate  (intracellular)
   KEGG R00762, R04780

27. alpha-D-Glucose 6-phosphate ketol-isomerase, EC 5.3.1.9
   beta-D-fructofuranose 6-phosphate(2-) ⇌ alpha-D-glucose 6-phosphate(2-)  (intracellular)
   Genes: Rleg_0143 or MetaCyc_GHX2_144_MONOMER
   KEGG R02740

28. alpha-D-Glucose 1-phosphate 1,6-phosphomutase, EC 5.4.2.10, 5.4.2.2, 5.4.2.5, 5.4.2.6, 5.4.2.8
   alpha-D-glucose 6-phosphate(2-) ⇌ alpha-D-glucose 1-phosphate(2-)  (intracellular)
   Genes: Rleg_3653 or MetaCyc_GHX2_3275_MONOMER or MetaCyc_GHX2_3695_MONOMER
   KEGG R00959

29. alpha-D-Glucose 6-phosphate ketol-isomerase, EC 5.1.3.15, 5.3.1.9
   alpha-D-glucose 6-phosphate(2-) ⇌ beta-D-glucose 6-phosphate(2-)  (intracellular)
   Genes: Rleg_0143
   KEGG R02739

30. D-glucose-6-phosphate aldose-ketose-isomerase, EC 5.3.1.9
   beta-D-fructofuranose 6-phosphate(2-) ⇌ beta-D-glucose 6-phosphate(2-)  (intracellular)
   Genes: Rleg_0143 or MetaCyc_GHX2_144_MONOMER
   KEGG R00771, R03321

31. ATP:beta-D-glucose 6-phosphotransferase, EC 2.7.1.1, 2.7.1.2
   H(+) + beta-D-glucose 6-phosphate(2-) + ADP ⇌ beta-D-glucose + ATP  (intracellular)
   Genes: Rleg_4443 or Rleg_5226 or MetaCyc_GHX2_4504_MONOMER
   KEGG R01600

32. D-glucose 1-epimerase, EC 5.1.3.3
   beta-D-glucose ⇌ alpha-D-glucose  (intracellular)
   Genes: Rleg_4133 or MetaCyc_GHX2_6718_MONOMER or MetaCyc_GHX2_6971_MONOMER or MetaCyc_GHX2_3804_MONOMER or MetaCyc_GHX2_4184_MONOMER
   KEGG R01602

33. ATP:alpha-D-glucose 6-phosphotransferase, EC 2.7.1.1, 2.7.1.2
   H(+) + alpha-D-glucose 6-phosphate(2-) + ADP ⇌ ATP + alpha-D-glucose  (intracellular)
   Genes: Rleg_4443 or Rleg_5226
   KEGG R01786

34. alpha-D-Glucose 6-phosphate phosphohydrolase, EC 3.1.3.9
   H2O + alpha-D-glucose 6-phosphate(2-) ⇌ phosphate + alpha-D-glucose  (intracellular)
   Genes: Rleg_4443 or Rleg_5226
   KEGG R01788

35. Polyphosphate:D-glucose 6-phosphotransferase, EC 2.7.1.63
   an oligophosphate + alpha-D-glucose ⇌ an oligophosphate + alpha-D-glucose 6-phosphate(2-)  (intracellular)
   Genes: Rleg_4443 or Rleg_5226
   KEGG R02189

36. Polyphosphate:D-glucose 6-phosphotransferase, EC 2.7.1.63
   beta-D-glucose + an oligophosphate ⇌ an oligophosphate + beta-D-glucose 6-phosphate(2-)  (intracellular)
   Genes: Rleg_4443 or Rleg_5226
   KEGG R02187

37. ADP:D-glucose 6-phosphotransferase, EC 2.7.1.147
   H(+) + AMP + beta-D-glucose 6-phosphate(2-) ⇌ beta-D-glucose + ADP  (intracellular)
   Genes: Rleg_4443 or Rleg_5226
   KEGG R09086

38. ADP:D-glucose 6-phosphotransferase, EC 2.7.1.147
   H(+) + AMP + alpha-D-glucose 6-phosphate(2-) ⇌ ADP + alpha-D-glucose  (intracellular)
   Genes: Rleg_4443 or Rleg_5226
   KEGG R09085

39. ATP:D-fructose-6-phosphate 1-phosphotransferase, EC 2.7.1.11
   H(+) + D-fructofuranose 1,6-bisphosphate(4-) + ADP ⇌ ATP + beta-D-fructofuranose 6-phosphate(2-)  (intracellular)
   Genes: MetaCyc_GHX2_2900_MONOMER
   KEGG R00756, R04779

40. ADP:D-fructose-6-phosphate 1-phosphotransferase, EC 2.7.1.146
   H(+) + AMP + D-fructofuranose 1,6-bisphosphate(4-) ⇌ ADP + beta-D-fructofuranose 6-phosphate(2-)  (intracellular)
   KEGG R05805, R09084

41. 3-phospho-D-glycerate 1,2-phosphomutase, EC 5.4.2.1, 5.4.2.4
   H(+) + 2,3-bisphosphonato-D-glycerate(5-) ⇌ 3-phosphonato-D-glyceroyl phosphate(4-)  (intracellular)
   Genes: MetaCyc_GHX2_4501_MONOMER
   KEGG R01662

42. ATP:3-phospho-D-glycerate 1-phosphotransferase, EC 2.7.2.3
   3-phosphonato-D-glyceroyl phosphate(4-) + ADP ⇌ 3-phospho-D-glycerate + ATP  (intracellular)
   Genes: Rleg_3538 or MetaCyc_GHX2_3579_MONOMER
   KEGG R01512

Genes: Rleg_3539, Rleg_5219, Rleg_5315, MetaCyc_GHX2_5076_MONOMER, MetaCyc_GHX2_3580_MONOMER, MetaCyc_GHX2_5376_MONOMER, Rleg_0442, Rleg_2281, Rleg_3171, Rleg_3801, Rleg_4113, Rleg_5026, Rleg_6546, MetaCyc_GHX2_5745_MONOMER, MetaCyc_GHX2_4858_MONOMER, MetaCyc_GHX2_4865_MONOMER, MetaCyc_GHX2_4876_MONOMER, MetaCyc_GHX2_5407_MONOMER, MetaCyc_GHX2_5454_MONOMER, MetaCyc_GHX2_448_MONOMER, MetaCyc_GHX2_1498_MONOMER, MetaCyc_GHX2_2923_MONOMER, MetaCyc_GHX2_3203_MONOMER, MetaCyc_GHX2_4164_MONOMER, Rleg_0950, Rleg_2355, Rleg_4830, MetaCyc_GHX2_2922_MONOMER, Rleg_1796, Rleg_1797, Rleg_2790, Rleg_2791, Rleg_2885, Rleg_5394, Rleg_1798, Rleg_1801, Rleg_3964, Rleg_6500, MetaCyc_GHX2_1822_MONOMER, MetaCyc_GHX2_1823_MONOMER, Rleg_3590, Rleg_1224, MetaCyc_GHX2_3631_MONOMER, Rleg_1794, MetaCyc_GHX2_1820_MONOMER, Rleg_0586, Rleg_0630, Rleg_2199, Rleg_2551, Rleg_4440, MetaCyc_GHX2_593_MONOMER, MetaCyc_GHX2_637_MONOMER, MetaCyc_GHX2_2228_MONOMER, MetaCyc_GHX2_2580_MONOMER, MetaCyc_GHX2_3505_MONOMER, MetaCyc_GHX2_4501_MONOMER, MetaCyc_GHX2_4652_MONOMER, Rleg_3533, MetaCyc_GHX2_3574_MONOMER, Rleg_2031, Rleg_5328, MetaCyc_GHX2_5389_MONOMER, MetaCyc_GHX2_2059_MONOMER, Rleg_0143, MetaCyc_GHX2_144_MONOMER, Rleg_3653, MetaCyc_GHX2_3275_MONOMER, MetaCyc_GHX2_3695_MONOMER, Rleg_4443, Rleg_5226, MetaCyc_GHX2_4504_MONOMER, Rleg_4133, MetaCyc_GHX2_6718_MONOMER, MetaCyc_GHX2_6971_MONOMER, MetaCyc_GHX2_3804_MONOMER, MetaCyc_GHX2_4184_MONOMER, Rleg_3968, Rleg_3970, Rleg_6501, Rleg_6502, Rleg_6503, Rleg_3538, MetaCyc_GHX2_3579_MONOMER, Rleg_4297, MetaCyc_GHX2_4350_MONOMER, Rleg_3834, Rleg_4245, MetaCyc_GHX2_4297_MONOMER, Rleg_0085, Rleg_1708, Rleg_3143, MetaCyc_GHX2_4881_MONOMER, MetaCyc_GHX2_5404_MONOMER, MetaCyc_GHX2_2900_MONOMER